MetaCyc:pyrimidine ribonucleotides interconversion in an organism or community that the file does not name
Subsystem of Model Exported from COBRA Toolbox (emilpaulitz/PCM), a genome-scale metabolic model of an organism or community that the file does not name. It holds 6 reactions and 2 genes.

- Adenosine 5-triphosphate + Uridine diphosphate + 0.00284732 prot_G01480 -> Adenosine 5-diphosphate + Uridine triphosphate in the chloroplast. ATP:UDP phosphotransferase (EC 2.7.4.6), encoded by ATYo_0_5G61860.
- Adenosine 5-diphosphate + Uridine diphosphate + 1.17539 prot_Q9LSA9 -> Adenosine 5-triphosphate + Uridine 5-phosphate in the chloroplast. ATP:UMP phosphotransferase (reversible) (EC 2.7.4.14, 2.7.4.22), encoded by At3g18680.
- Adenosine 5-triphosphate + Uridine 5-phosphate + 1.17539 prot_Q9LSA9 -> Adenosine 5-diphosphate + Uridine diphosphate in the chloroplast. ATP:UMP phosphotransferase (EC 2.7.4.14, 2.7.4.22), encoded by At3g18680.
- Adenosine 5-diphosphate + CDP + 0.447846 prot_standard -> Adenosine 5-triphosphate + Cytidine 5-monophosphate in the chloroplast. ATP:CMP phosphotransferase (reversible) (EC 2.7.4.14, 2.7.4.25), no gene assigned. Imported from aragem model, gpr from Uniprot
- Adenosine 5-triphosphate + Cytidine 5-monophosphate + 0.447846 prot_standard -> Adenosine 5-diphosphate + CDP in the chloroplast. ATP:CMP phosphotransferase (EC 2.7.4.14, 2.7.4.25), no gene assigned. Imported from aragem model, gpr from Uniprot
- Adenosine 5-triphosphate + CDP + 0.00284732 prot_G01480 -> Adenosine 5-diphosphate + Cytidine triphosphate in the chloroplast. ATP:CDP phosphotransferase (EC 2.7.4.6), encoded by ATYo_0_5G61860.

Genes: ATYo_0_5G61860, At3g18680